bin_067 (David-Lee86/min-com-choc): peptidoglycan maturation (meso-diaminopimelate containing)
Organism: an organism or community that the file does not name
12 reactions and 5 genes.

reaction | equation | compartment | EC | gene rule | PMID
RXN-16650 | a nascent peptidoglycan with (L-alanyl-γ-D-glutamyl-meso-2,6-diaminopimeloyl-D-alanyl-D-alanine) pentapeptide + β-D-GlcNAc-(1→4)-Mur2Ac(oyl-L-Ala-γ-D-Glu-DAP-D-Ala-D-Ala)-PP-Und → a nascent peptidoglycan with (L-alanyl-γ-D-glutamyl-meso-2,6-diaminopimeloyl-D-alanyl-D-alanine) pentapeptide + di-trans,octa-cis-undecaprenyl diphosphate | cytosol | - | (bin_067_contig45_153486_154448_+) or (bin_067_contig45_154556_155023_+) or (bin_067_contig45_152977_153489_+) or (bin_067_contig4_541081_543366_+) | -
RXN-16685 | a nascent peptidoglycan with (L-alanyl-γ-D-glutamyl-meso-2,6-diaminopimeloyl-D-alanyl-D-alanine) pentapeptide → a mature peptidoglycan with (L-alanyl-γ-D-glutamyl-meso-2,6-diaminopimeloyl-D-alanyl-D-alanine) pentapeptide + di-trans,octa-cis-undecaprenyl diphosphate + H+ | cytosol | - | - | -
RXN-16649 | a nascent peptidoglycan with (L-alanyl-γ-D-glutamyl-meso-2,6-diaminopimeloyl-D-alanyl-D-alanine) pentapeptide + H2O → a nascent peptidoglycan with (L-alanyl-γ-D-glutamyl-meso-2,6-diaminopimeloyl-D-alanine) tetrapeptide + D-alanine | cytosol | - | (bin_067_contig45_152977_153489_+) or (bin_067_contig45_153486_154448_+) or (bin_067_contig45_154556_155023_+) or (bin_067_contig8_250140_251474_-) or (bin_067_contig4_541081_543366_+) | -
RXN-16660 | a nascent peptidoglycan with (L-alanyl-γ-D-glutamyl-meso-2,6-diaminopimeloyl-D-alanine) tetrapeptide + a peptidoglycan internal segment with (L-alanyl-γ-D-glutamyl-meso-2,6-diaminopimeloyl-D-alanine) tetrapeptide → a nascent peptidoglycan with L,D cross links (meso-diaminopimelate containing) + D-alanine | cytosol | - | - | -
RXN-16690 | a nascent peptidoglycan with L,D cross links (meso-diaminopimelate containing) → a mature peptidoglycan with L,D cross-links (meso-diaminopimelate containing) + di-trans,octa-cis-undecaprenyl diphosphate + H+ | cytosol | - | - | -
RXN-16664 | a nascent peptidoglycan with (L-alanyl-γ-D-glutamyl-meso-2,6-diaminopimeloyl-D-alanine) tetrapeptide + H2O → a nascent peptidoglycan with (L-alanyl-γ-D-glutamyl-meso-2,6-diaminopimelate) tripeptide + D-alanine | cytosol | - | - | -
RXN-16688 | a nascent peptidoglycan with (L-alanyl-γ-D-glutamyl-meso-2,6-diaminopimelate) tripeptide → a mature peptidoglycan with (L-alanyl-γ-D-glutamyl-meso-2,6-diaminopimelate) tripeptide + di-trans,octa-cis-undecaprenyl diphosphate + H+ | cytosol | - | - | -
RXN-16665 | a nascent peptidoglycan with (L-alanyl-γ-D-glutamyl-meso-2,6-diaminopimeloyl-D-alanine) tetrapeptide + glycine → a nascent peptidoglycan with (L-alanyl-γ-D-glutamyl-meso-2,6-diaminopimeloyl-glycine) tetrapeptide + D-alanine | cytosol | - | - | -
RXN-16691 | a nascent peptidoglycan with (L-alanyl-γ-D-glutamyl-meso-2,6-diaminopimeloyl-glycine) tetrapeptide → a mature peptidoglycan with (L-alanyl-γ-D-glutamyl-meso-2,6-diaminopimeloyl-glycine) tetrapeptide + H+ + di-trans,octa-cis-undecaprenyl diphosphate | cytosol | - | - | -
RXN-16687 | a nascent peptidoglycan with (L-alanyl-γ-D-glutamyl-meso-2,6-diaminopimeloyl-D-alanine) tetrapeptide → a mature peptidoglycan (with L-alanyl-γ-D-glutamyl-meso-2,6-diaminopimeloyl-D-alanine tetrapeptide) + di-trans,octa-cis-undecaprenyl diphosphate + H+ | cytosol | - | - | -
peptidoglycan transpeptidase (Gram-negative bacteria) | a peptidoglycan internal segment with (L-alanyl-γ-D-glutamyl-meso-2,6-diaminopimeloyl-D-alanine) tetrapeptide + a nascent peptidoglycan with (L-alanyl-γ-D-glutamyl-meso-2,6-diaminopimeloyl-D-alanyl-D-alanine) pentapeptide → a nascent peptidoglycan with D,D cross-links (meso-diaminopimelate containing) + D-alanine | cytosol | - | (bin_067_contig45_152977_153489_+) or (bin_067_contig45_153486_154448_+) or (bin_067_contig45_154556_155023_+) or (bin_067_contig8_250140_251474_-) or (bin_067_contig4_541081_543366_+) | -
RXN-16689 | a nascent peptidoglycan with D,D cross-links (meso-diaminopimelate containing) → a mature peptidoglycan with D,D cross-links (meso-diaminopimelate containing) + di-trans,octa-cis-undecaprenyl diphosphate + H+ | cytosol | - | - | -

Genes: bin_067_contig45_153486_154448_+, bin_067_contig45_154556_155023_+, bin_067_contig45_152977_153489_+, bin_067_contig4_541081_543366_+, bin_067_contig8_250140_251474_-